Inositol phosphate metabolism in Listeria monocytogenes SLCC2372
Subsystem of Path2Models BMID000000142581, a genome-scale metabolic model of Listeria monocytogenes SLCC2372. It holds 10 reactions and 9 genes.
The model assigns no subsystems; reactions are grouped by the KEGG pathway of their KEGG reaction, so a group may be only a fragment of its pathway. Arrows are two-way because the pipeline did not curate directions.

1. D-glyceraldehyde-3-phosphate aldose-ketose-isomerase, EC 5.3.1.1
   glycerone phosphate <=> D-glyceraldehyde 3-phosphate  (intracellular)
   Genes: LMOSLCC2372_0347 or LMOSLCC2372_2519
   KEGG R01015

2. 1D-myo-Inositol 3-phosphate phosphohydrolase, EC 3.1.3.25
   H2O + 1D-myo-inositol 3-phosphate(2-) <=> myo-inositol + phosphate  (intracellular)
   Genes: LMOSLCC2372_1080
   KEGG R01187

3. 1D-myo-Inositol 4-phosphate phosphohydrolase, EC 3.1.3.25
   H2O + 1D-myo-inositol 4-phosphate(2-) <=> myo-inositol + phosphate  (intracellular)
   Genes: LMOSLCC2372_1080
   KEGG R01186

4. 1D-myo-Inositol 1-phosphate phosphohydrolase, EC 3.1.3.25
   H2O + 1D-myo-inositol 1-phosphate(2-) <=> myo-inositol + phosphate  (intracellular)
   Genes: LMOSLCC2372_1080
   KEGG R01185

5. 1-Phosphatidyl-D-myo-inositol inositolphosphohydrolase, EC 3.1.4.3, 4.6.1.13
   H2O + a 1-phosphatidyl-1D-myo-inositol <=> 1,2-diacyl-sn-glycerol + 1D-myo-inositol 1-phosphate(2-)  (intracellular)
   Genes: LMOSLCC2372_0206 or LMOSLCC2372_0202
   KEGG R03332

6. 3D-(3,5/4)-Trihydroxycyclohexane-1,2-dione acylhydrolase (decyclizing), EC 3.7.1.-, 3.7.1.n2
   H(+) + 3D-3,5/4-trihydroxycyclohexane-1,2-dione + H2O <=> H(+) + 5-deoxy-D-glucuronate  (intracellular)
   Genes: LMOSLCC2372_0390
   KEGG R08603

7. 5-Deoxy-glucuranate isomerase, EC 5.3.1.-, 5.3.1.n1
   5-dehydro-2-deoxy-D-gluconate <=> 5-deoxy-D-glucuronate  (intracellular)
   Genes: LMOSLCC2372_0388
   KEGG R08503

8. ATP:5-dehydro-2-deoxy-D-gluconate 6-phosphotransferase, EC 2.7.1.92
   H(+) + 6-phosphonato-5-dehydro-2-deoxy-D-gluconate(3-) + ADP <=> 5-dehydro-2-deoxy-D-gluconate + ATP  (intracellular)
   Genes: LMOSLCC2372_0389
   KEGG R05661

9. 3-Oxopropanoate:NAD+ oxidoreductase (decarboxylating, CoA-acetylating), EC 1.2.1.-, 1.2.1.18, 1.2.1.27
   CoA + 3-oxopropanoate + NAD(+) <=> NADH(2-) + CO(2) + acetyl-CoA(4-)  (intracellular)
   Genes: LMOSLCC2372_0387
   KEGG R00705

10. 3-Oxopropanoate:NADP+ oxidoreductase (decarboxylating, CoA-acetylating), EC 1.2.1.-, 1.2.1.18
   CO(2) + acetyl-CoA(4-) + NADPH <=> CoA + 3-oxopropanoate + NADP(+)  (intracellular)
   Genes: LMOSLCC2372_0387
   KEGG R00706